Vitamin B12 metabolism in Staphylococcus aureus M0216
Subsystem of AGORA2 Staphylococcus aureus M0216, a genome-scale metabolic model of Staphylococcus aureus M0216, version 2.01. It holds 11 reactions and 3 genes.

reaction | equation | compartment | EC | gene rule | PMID
Cobinamide adenyltransferase | ATP + Cobinamide + proton <-> Adenosyl cobinamide + triphosphate(5-) | cytosol | 2.5.1.17 | - | -
Adenosyl cobinamide kinase | Adenosyl cobinamide + ATP -> Adenosyl cobinamide phosphate + ADP + proton | cytosol | 2.7.1.156 | - | -
Adenosyl cobinamide phosphate guanyltransferase | Adenosyl cobinamide phosphate + GTP + proton -> Adenosine-GDP-cobinamide + Diphosphate | cytosol | 2.7.1.156 | - | -
Adenosylcobalamin 5-phosphate synthase | Adenosine-GDP-cobinamide + N1-(alpha-D-ribosyl)-5,6-dimethylbenzimidazole -> Adenosylcobalamin + GMP + proton | cytosol | 3.1.3.73 | - | -
cob(I)alamin adenosyltransferase | ATP + Cob(I)alamin + proton <-> Adenosylcobalamin + triphosphate(5-) | cytosol | 2.5.1.17 | - | -
Oxygen Independent coproporphyrinogen-III oxidase | 2 S-Adenosyl-L-methionine + Coproporphyrinogen III -> 2 Carbon dioxide + 2 5-Deoxyadenosine + 2 L-methionine + Protoporphyrinogen IX | cytosol | 1.3.99.22 | - | -
alpha-ribazole 5-phosphate phosphatase | N1-(5-Phospho-alpha-D-ribosyl)-5,6-dimethylbenzimidazole + Water -> hydrogenphosphate + N1-(alpha-D-ribosyl)-5,6-dimethylbenzimidazole | cytosol | 3.1.3.- | - | -
S adenosyl L methionine uroporphyrinogen III C methyltransferase | S-Adenosyl-L-methionine + Uroporphyrinogen III <-> S-Adenosyl-L-homocysteine + proton + Precorrin 1 | cytosol | - | UGG_RS13445 | -
S adenosyl L methionine precorrin 1 C methyltransferase | S-Adenosyl-L-methionine + Precorrin 1 <-> S-Adenosyl-L-homocysteine + dihydrosirohydrochlorin | cytosol | - | UGG_RS13445 | -
sirohydrochlorin dehydrogenase (NAD) | dihydrosirohydrochlorin + Nicotinamide adenine dinucleotide -> proton + Nicotinamide adenine dinucleotide - reduced + sirohydrochlorin | cytosol | 1.3.1.76, 2.1.1.107 | 1158516.3.1879_2.peg or 1158516.3.2095_1.peg | -
sirohydrochlorin ferrochelatase | Fe2+ + sirohydrochlorin -> 3 proton + Siroheme | cytosol | 2.1.1.107, 1.3.1.76, 4.99.1.4 | - | -